Nucleotide excision repair - Alteromonas stellipolaris LMG 21861
KEGG pathway asq03420
Organism: Alteromonas stellipolaris LMG 21861 (Prokaryotes > Bacteria > other Gammaproteobacteria > Alteromonas)
Genes are placed on KEGG's reference pathway by orthology. The organism may not use every step.
Class: Genetic Information Processing > Replication and repair

Nucleotide excision repair (NER) is a mechanism to recognize and repair bulky DNA damage caused by compounds, environmental carcinogens, and exposure to UV-light. In humans hereditary defects in the NER pathway are linked to at least three diseases: xeroderma pigmentosum (XP), Cockayne syndrome (CS), and trichothiodystrophy (TTD). The repair of damaged DNA involves at least 30 polypeptides within two different sub-pathways of NER known as transcription-coupled repair (TCR-NER) and global genome repair (GGR-NER). TCR refers to the expedited repair of lesions located in the actively transcribed strand of genes by RNA polymerase II (RNAP II). In GGR-NER the first step of damage recognition involves XPC-hHR23B complex together with XPE complex (in prokaryotes, uvrAB complex). The following steps of GGR-NER and TCR-NER are similar.

## Genes
AVL57_08400: transcription-repair coupling factor [K03723; EC 5.6.2.4]
AVL57_02340: ABC-ATPase UvrA [K03701]
AVL57_15755: excinuclease ABC subunit
AVL57_10195: excinuclease ABC subunit
uvrC (AVL57_06615): excinuclease ABC subunit [K03703]
